One subsystem of Pantoea.dispersa_B_model (LanCong07/maize), a genome-scale metabolic model of Pantoea dispersa: 7 reactions and 1 gene.
The model file names no subsystems; reactions are grouped by the subsystem or pathway that their identifiers have in BiGG, VMH, KEGG or MetaCyc, so a group may be only a fragment of its pathway.

- ADP [cytosol] + 4 H+ [periplasm] + Phosphate [cytosol] <-> ATP [cytosol] + H2O [cytosol] + 3 H+ [cytosol]. ATP synthase (four protons for one ATP) (periplasm) (EC 3.6.3.14), no gene assigned.
- ATP [cytosol] + Calcium [extracellular space] + H2O [cytosol] -> ADP [cytosol] + Calcium [cytosol] + H+ [cytosol] + Phosphate [cytosol]. Calcium transport via ABC system (EC 3.6.3.8), no gene assigned.
- 4 H+ [cytosol] + 0.5 O2 [cytosol] + Ubiquinol-8 [cytosol] -> H2O [cytosol] + 4 H+ [periplasm] + Ubiquinone-8 [cytosol]. Cytochrome oxidase bo3 (ubiquinol-8: 4 protons) (periplasm), no gene assigned.
- Formate [periplasm] + 2 H+ [cytosol] + Ubiquinone-8 [cytosol] -> CO2 [periplasm] + H+ [periplasm] + Ubiquinol-8 [cytosol]. Formate dehydrogenase (quinone-8) (periplasm), encoded by bin2_fa_14.
- Formate [periplasm] + 2 H+ [cytosol] + Menaquinone 8 [cytosol] -> CO2 [periplasm] + H+ [periplasm] + Menaquinol 8 [cytosol]. Formate Dehydrogenase (menaquinone-8) (periplasm), encoded by bin2_fa_14.
- 4 H+ [cytosol] + NADH [cytosol] + Ubiquinone-8 [cytosol] -> 3 H+ [periplasm] + NAD+ [cytosol] + Ubiquinol-8 [cytosol]. NADH dehydrogenase (ubiquinone-8 & 3 protons) (periplasm) (EC 1.6.5.3), no gene assigned.
- H+ + NADPH + Oxidized thioredoxin -> NADP+ + Reduced thioredoxin in the cytosol. Thioredoxin reductase (NADPH) (EC 1.6.4.5, 1.8.1.9), no gene assigned.

Subsystem: Oxidative Phosphorylation